Pentose phosphate pathway in Enterococcus faecium EnGen0319
Subsystem of AGORA2 Enterococcus faecium EnGen0319, a genome-scale metabolic model of Enterococcus faecium EnGen0319, version 2.01. It holds 28 reactions and 48 genes.

1. 5-dehydro-D-gluconate reductase, EC 1.1.1.69
   5-Dehydro-D-gluconate + H+ + NADPH <-> D-gluconate + NADP+  (cytosol)
   Genes: E6A31_RS01095 [WP_033582433.1]

2. Gluconate dehydratase, EC 4.2.1.39
   D-gluconate -> 2-Dehydro-3-deoxy-D-gluconate + H2O  (cytosol)
   Genes: UKK_RS05375

3. gluconokinase, EC 2.7.1.12
   ATP + D-gluconate -> 6-Phospho-D-gluconate + ADP + H+  (cytosol)
   Genes: (UKK_RS12735 or E6A31_RS13290 [WP_002288118.1]) or (UKK_RS12735 or E6A31_RS13290 [WP_002288118.1])

4. Phosphogluconate Dehydrogenase, EC 1.1.1.351, 1.1.1.44
   6-Phospho-D-gluconate + NADP+ -> CO2 + NADPH + D-ribulose 5-phosphate(2-)  (cytosol)
   Genes: 1158649.3.2176_18.peg or 1158649.3.996_18.peg

5. Ribulose 5-Phosphate 3-Epimerase, EC 5.1.3.1
   D-ribulose 5-phosphate(2-) <-> D-xylulose 5-phosphate(2-)  (cytosol)
   Genes: (UKK_RS13615 or WP_002287380.1 or WP_002300841.1 or UKK_RS09130) or (UKK_RS08225 or rfbC [WP_002286442.1])

6. D-xylulose-5-phosphate:thiamin diphosphate glycolaldehydetransferase
   H+ + Thiamine diphosphate + D-xylulose 5-phosphate(2-) <-> alpha,beta-Dihydroxyethyl-ThDP + Glyceraldehyde 3-phosphate  (cytosol)
   Genes: E6A31_RS06855 [WP_002287770.1]

7. 2-Deoxy-D-ribose-5-phosphate acetaldehyde-lyase, EC 4.1.2.4
   2-deoxy-D-ribose 5-phosphate(2-) <-> Acetaldehyde + Glyceraldehyde 3-phosphate  (cytosol)
   Genes: UKK_RS04235

8. 2-dehydro-3-deoxy-D-gluconate-6-phosphate, EC 4.1.2.14
   2-Dehydro-3-deoxy-D-gluconate 6-phosphate <-> Glyceraldehyde 3-phosphate + Pyruvate  (cytosol)
   Genes: 1158649.3.300_1.peg

9. Transaldolase, EC 2.2.1.2
   Glyceraldehyde 3-phosphate + Sedoheptulose 7-phosphate <-> D-Erythrose 4-phosphate + D-Fructose 6-phosphate  (cytosol)
   Genes: 1158649.3.2163_41.peg

10. Sedoheptulose 1,7-bisphosphate D-glyceraldehyde-3-phosphate-lyase, EC 4.1.2.13
   Sedoheptulose 1,7-bisphosphate <-> Dihydroxyacetone phosphate + D-Erythrose 4-phosphate  (cytosol)
   Genes: UKK_RS07395 or UKK_RS05745

11. Transketolase, EC 2.2.1.1
   D-Erythrose 4-phosphate + D-xylulose 5-phosphate(2-) <-> D-Fructose 6-phosphate + Glyceraldehyde 3-phosphate  (cytosol)
   Genes: 1158649.3.2383_42.peg

12. Transketolase, EC 2.2.1.1
   alpha-D-Ribose 5-phosphate + D-xylulose 5-phosphate(2-) <-> Glyceraldehyde 3-phosphate + Sedoheptulose 7-phosphate  (cytosol)
   Genes: 1158649.3.2383_42.peg

13. ATPSedoheptulose 7-phosphate 1-phosphotransferase, EC 2.7.1.11
   ATP + Sedoheptulose 7-phosphate -> ADP + H+ + Sedoheptulose 1,7-bisphosphate  (cytosol)
   Genes: (UKK_RS08660 or pfkA [WP_002304759.1]) or (UKK_RS06970 or UKK_RS05115 or E6A31_RS02690 [WP_002293834.1] or UKK_RS06225)

14. Ribose-5-Phosphate Isomerase, EC 5.3.1.6
   alpha-D-Ribose 5-phosphate <-> D-ribulose 5-phosphate(2-)  (cytosol)
   Genes: 1158649.3.71_39.peg

15. Deoxyribokinase, EC 2.7.1.15
   ATP + 2-deoxy-D-ribose -> 2-deoxy-D-ribose 5-phosphate(2-) + ADP + H+  (cytosol)
   Genes: UKK_RS06165 or rbsK [WP_002286294.1]

16. 2-Deoxy-D-Ribose 1-Phosphate 1, 5-Phosphomutase Ec:5.4.2.7
   2-Deoxy-D-ribose 1-phosphate <-> 2-deoxy-D-ribose 5-phosphate(2-)  (cytosol)
   Genes: deoB [WP_002289199.1] or UKK_RS04265

17. beta-D-Glucose-6-phosphateNADP+ 1-oxoreductase, EC 1.1.1.49
   beta-D-glucose 6-phosphate + NADP+ <-> 6-phospho-D-glucono-1,5-lactone + H+ + NADPH  (cytosol)
   Genes: 1158649.3.814_46.peg

18. 6-Phosphogluconolactonase, EC 3.1.1.31
   6-phospho-D-glucono-1,5-lactone + H2O -> 6-Phospho-D-gluconate + H+  (cytosol)
   Genes: 1158649.3.1150_32.peg

19. glucose 6-phosphate dehydrogenase
   D-Glucose 6-phosphate + NADP+ -> 6-phospho-D-glucono-1,5-lactone + H+ + NADPH  (cytosol)
   Genes: 1158649.3.814_46.peg

20. beta-D-Glucose:NAD+ 1-oxoreductase, EC 1.1.1.47
   beta D-glucose + NAD+ <-> Gluconolactone + H+ + NADH  (cytosol)
   Genes: 1158649.3.2030_16.peg or 1158649.3.2205_16.peg

21. beta-D-Glucose:NADP+ 1-oxoreductase, EC 1.1.1.47
   beta D-glucose + NADP+ <-> Gluconolactone + H+ + NADPH  (cytosol)
   Genes: 1158649.3.2030_16.peg or 1158649.3.2205_16.peg

22. ATP:Sedoheptulose 1-Phosphotransferase, EC 2.7.1.3
   Sedoheptulose + ATP <-> Sedoheptulose 1-phosphate + ADP + H+  (cytosol)
   Genes: UKK_RS04215

23. Phosphopentomutase, EC 5.4.2.-, 5.4.2.2, 5.4.2.7
   alpha-D-Ribose 1-phosphate <-> alpha-D-Ribose 5-phosphate  (cytosol)
   Genes: (UKK_RS04265 or deoB [WP_002289199.1]) or (UKK_RS05995 or UKK_RS07020 or UKK_RS04180 or UKK_RS08820 or pgmB [WP_002288121.1] or pgmB [WP_002286375.1] or UKK_RS12720)

24. Phosphoribosylpyrophosphate Synthetase, EC 2.7.6.1
   ATP + alpha-D-Ribose 5-phosphate <-> AMP + H+ + 5-Phospho-alpha-D-ribose 1-diphosphate  (cytosol)
   Genes: E6A31_RS02350 [WP_002286741.1] or UKK_RS06630 or E6A31_RS12625 [WP_002287347.1] or UKK_RS13535

25. Ribokinase, EC 2.7.1.15
   ATP + D-ribose -> ADP + H+ + alpha-D-Ribose 5-phosphate  (cytosol)
   Genes: rbsK [WP_002286294.1] or UKK_RS06165

26. D-Ribulokinase, EC 2.7.1.47
   ATP + D-ribulose -> ADP + H+ + D-ribulose 5-phosphate(2-)  (cytosol)
   Genes: UKK_RS11140

27. L-ribulokinase (L-ribulose), EC 2.7.1.16
   ATP + L-Ribulose -> ADP + H+ + L-Ribulose 5-phosphate  (cytosol)
   Genes: UKK_RS11140

28. Xylulokinase, EC 2.7.1.17
   ATP + D-xylulose -> ADP + H+ + D-xylulose 5-phosphate(2-)  (cytosol)
   Genes: WP_002287481.1 or UKK_RS13275

Genes: E6A31_RS01095, UKK_RS06165, rbsK, UKK_RS04235, 1158649.3.300_1.peg, UKK_RS07395, UKK_RS05745, 1158649.3.814_46.peg, UKK_RS05375, 1158649.3.2176_18.peg, 1158649.3.996_18.peg, UKK_RS12735, E6A31_RS13290, 1158649.3.2030_16.peg, 1158649.3.2205_16.peg, UKK_RS04215, UKK_RS08660, pfkA, UKK_RS06970, UKK_RS05115, E6A31_RS02690, UKK_RS06225, 1158649.3.1150_32.peg, UKK_RS04265, deoB, UKK_RS05995, UKK_RS07020, UKK_RS04180, UKK_RS08820, pgmB, UKK_RS12720, E6A31_RS02350, UKK_RS06630, E6A31_RS12625, UKK_RS13535, UKK_RS11140, UKK_RS13615, WP_002287380.1, WP_002300841.1, UKK_RS09130, UKK_RS08225, rfbC, 1158649.3.71_39.peg, 1158649.3.2163_41.peg, E6A31_RS06855, 1158649.3.2383_42.peg, WP_002287481.1, UKK_RS13275